One subsystem of GCF_001425355 (apachecolab/GEM-Generation-Pipeline), a genome-scale metabolic model of an organism or community that the file does not name: 30 reactions and 20 genes.
The model file names no subsystems; reactions are grouped by the subsystem or pathway that their identifiers have in BiGG, VMH, KEGG or MetaCyc, so a group may be only a fragment of its pathway.

1. D-alanine-D-alanine dipeptidase, EC 3.4.13.22
   D-Alanyl-D-alanine + H2O → 2 D-Alanine  (cytosol)
   Genes: WP_055983438.1
   Rhea 20661, 20662; KEGG R07651; MetaNetX MNXR95675

2. L-alanyl-gamma-glutamate epimerase, EC 5.1.1.20
   L-alanine-D-glutamate ⇌ L-alanine-L-glutamate  (cytosol)
   Genes: WP_055986385.1
   Rhea 28394, 28395; KEGG R10938; MetaNetX MNXR95690

3. L-alanyl-gamma-L-glutamate peptidase, EC 3.4.13.18
   L-alanine-L-glutamate + H2O → L-Alanine + L-Glutamate  (cytosol)
   Genes: WP_055982721.1 or WP_055987346.1
   Rhea 29335, 29336; MetaNetX MNXR101011

4. Murein D,D-endopeptidase (murein5px4p) (periplasm)
   H2O + Two disacharide linked murein units, pentapeptide crosslinked tetrapeptide (A2pm->D-ala) (middle of chain) → Two linked disacharide pentapeptide and tetrapeptide murein units (uncrosslinked, middle of chain)  (periplasm)
   Genes: WP_055980938.1 or WP_055981381.1 or WP_055982495.1 or WP_055984972.1 or WP_055985384.1 or WP_055986543.1
   MetaNetX MNXR101436

5. Murein D,D-endopeptidase (murein4px4px4p) (periplasm)
   H2O + Three disacharide linked murein units (tetrapeptide crosslinked tetrapeptide (A2pm->D-ala) & tetrapeptide corsslinked tetrapeptide (A2pm->D-ala)) (middle of chain) → Three disacharide linked murein units (tetrapeptide crosslinked tetrapeptide (A2pm->D-ala), one uncrosslinked tetrapaptide) (middle of chain)  (periplasm)
   Genes: WP_055980938.1 or WP_055981381.1 or WP_055982495.1 or WP_055984972.1 or WP_055985384.1 or WP_055986543.1
   MetaNetX MNXR143211

6. Murein lytic transglycosylase (murein4px4p4p) (periplasm)
   Three disacharide linked murein units (tetrapeptide crosslinked tetrapeptide (A2pm->D-ala), one uncrosslinked tetrapaptide) (middle of chain) → N-Acetyl-D-glucosamine(anhydrous)N-Acetylmuramyl-tetrapeptide + Two disacharide linked murein units, tetrapeptide corsslinked tetrapeptide (A2pm->D-ala) (middle of chain)  (periplasm)
   Genes: WP_055982826.1
   MetaNetX MNXR143248

7. N-Acetyl-D-glucosamine(anhydrous)N-Acetylmuramyl-tetrapeptide amidase (periplasm)
   N-Acetyl-D-glucosamine(anhydrous)N-Acetylmuramyl-tetrapeptide + H2O → L-alanine-D-glutamate-meso-2,6-diaminoheptanedioate-D-alanine + N-Acetyl-D-glucosamine(anhydrous)N-Acetylmuramic acid  (periplasm)
   Genes: WP_055982892.1 or WP_055984489.1 or WP_055987553.1
   MetaNetX MNXR95546

8. Tetrapeptide L,D-carboxypeptidase (periplasm)
   L-alanine-D-glutamate-meso-2,6-diaminoheptanedioate-D-alanine + H2O → L-alanine-D-glutamate-meso-2,6-diaminoheptanedioate + D-Alanine  (periplasm)
   Genes: WP_055985384.1
   MetaNetX MNXR95049

9. N-Acetyl-D-glucosamine(anhydrous)N-Acetylmuramyl-tetrapeptide L,D-carboxypeptidase (periplasmic)
   N-Acetyl-D-glucosamine(anhydrous)N-Acetylmuramyl-tetrapeptide + H2O → D-Alanine + N-Acetyl-D-glucosamine(anhydrous)N-Acetylmuramyl-tripeptide  (periplasm)
   Genes: WP_055985384.1
   MetaNetX MNXR95547

10. N-Acetyl-D-glucosamine(anhydrous)N-Acetylmuramyl-tripeptide amidase (periplasm)
   N-Acetyl-D-glucosamine(anhydrous)N-Acetylmuramyl-tripeptide + H2O → L-alanine-D-glutamate-meso-2,6-diaminoheptanedioate + N-Acetyl-D-glucosamine(anhydrous)N-Acetylmuramic acid  (periplasm)
   Genes: WP_055982892.1 or WP_055984489.1 or WP_055987553.1
   MetaNetX MNXR95543

11. GlcNAc-anhMurNAc tripeptide transport in via proton symport (periplasm)
   N-Acetyl-D-glucosamine(anhydrous)N-Acetylmuramyl-tripeptide [periplasm] + H+ [periplasm] → N-Acetyl-D-glucosamine(anhydrous)N-Acetylmuramyl-tripeptide [cytosol] + H+ [cytosol]
   MetaNetX MNXR95545

12. N-Acetyl-D-glucosamine(anhydrous)N-Acetylmuramyl-tripeptide amidase
   N-Acetyl-D-glucosamine(anhydrous)N-Acetylmuramyl-tripeptide + H2O → L-alanine-D-glutamate-meso-2,6-diaminoheptanedioate + N-Acetyl-D-glucosamine(anhydrous)N-Acetylmuramic acid  (cytosol)
   Genes: WP_055984489.1
   MetaNetX MNXR95543

13. UDP-N-acetylmuramate:L-alanyl-gamma-D-glutamyl-meso-diaminopimelate ligase
   L-alanine-D-glutamate-meso-2,6-diaminoheptanedioate + ATP + UDP-N-acetylmuramate → ADP + H+ + Phosphate + UDP-N-acetylmuramoyl-L-alanyl-D-gamma-glutamyl-meso-2,6-diaminopimelate  (cytosol)
   Genes: WP_055982792.1
   MetaNetX MNXR143440

14. N-Acetyl-D-glucosamine(anhydrous)N-Acetylmuramyl beta -1,4-N-acetylglucosaminidase
   N-Acetyl-D-glucosamine(anhydrous)N-Acetylmuramic acid + H2O → N-Acetyl-D-glucosamine + 1,6-anhydrous-N-Acetylmuramate  (cytosol)
   MetaNetX MNXR95550

15. N-acetylglucosamine kinase, EC 2.7.1.59
   N-Acetyl-D-glucosamine + ATP → N-Acetyl-D-glucosamine 6-phosphate + ADP + H+  (cytosol)
   Rhea 17417, 17418; KEGG R01201; MetaNetX MNXR95249

16. 1,6-anhydrous-N-Acetylmuramate kinase
   1,6-anhydrous-N-Acetylmuramate + ATP + H2O → N-acetylmuramate 6-phosphate + ADP + H+  (cytosol)
   Genes: WP_055980834.1
   MetaNetX MNXR95840

17. N-Acetyl-D-glucosamine(anhydrous)N-Acetylmuramyl-tripeptide beta -1,4-N-acetylglucosaminidase
   N-Acetyl-D-glucosamine(anhydrous)N-Acetylmuramyl-tripeptide + H2O → N-Acetyl-D-glucosamine + 1,6-anhydrous-N-Acetylmuramyl-tripeptide  (cytosol)
   MetaNetX MNXR95544

18. Anhydrous-N-Acetylmuramyl-tripeptide amidase
   1,6-anhydrous-N-Acetylmuramyl-tripeptide + H2O → L-alanine-D-glutamate-meso-2,6-diaminoheptanedioate + 1,6-anhydrous-N-Acetylmuramate  (cytosol)
   Genes: WP_055984489.1
   MetaNetX MNXR95792

19. GlcNAc-anhMurNAc tetrapeptide transport in via proton symport (periplasm)
   N-Acetyl-D-glucosamine(anhydrous)N-Acetylmuramyl-tetrapeptide [periplasm] + H+ [periplasm] → N-Acetyl-D-glucosamine(anhydrous)N-Acetylmuramyl-tetrapeptide [cytosol] + H+ [cytosol]
   MetaNetX MNXR95549

20. N-Acetyl-D-glucosamine(anhydrous)N-Acetylmuramyl-tetrapeptide amidase
   N-Acetyl-D-glucosamine(anhydrous)N-Acetylmuramyl-tetrapeptide + H2O → L-alanine-D-glutamate-meso-2,6-diaminoheptanedioate-D-alanine + N-Acetyl-D-glucosamine(anhydrous)N-Acetylmuramic acid  (cytosol)
   Genes: WP_055984489.1
   MetaNetX MNXR95546

21. UDP-N-acetylmuramate:L-alanyl-gamma-D-glutamyl-meso-diaminopimelate-D-alanine ligase
   L-alanine-D-glutamate-meso-2,6-diaminoheptanedioate-D-alanine + ATP + UDP-N-acetylmuramate → ADP + H+ + Phosphate + UDP-N-acetylmuramoyl-L-alanyl-D-gamma-glutamyl-meso-2,6-diaminopimelate-D-alanine  (cytosol)
   Genes: WP_055982792.1
   MetaNetX MNXR143441

22. UDP-N-acetylmuramoyl-L-alanyl-D-gamma-glutamyl-meso-2,6-diaminopimelate-D-alanine L,D-carboxypeptidase
   H2O + UDP-N-acetylmuramoyl-L-alanyl-D-gamma-glutamyl-meso-2,6-diaminopimelate-D-alanine → D-Alanine + UDP-N-acetylmuramoyl-L-alanyl-D-gamma-glutamyl-meso-2,6-diaminopimelate  (cytosol)
   MetaNetX MNXR105116

23. N-Acetyl-D-glucosamine(anhydrous)N-Acetylmuramyl-tetrapeptide beta -1,4-N-acetylglucosaminidase
   N-Acetyl-D-glucosamine(anhydrous)N-Acetylmuramyl-tetrapeptide + H2O → N-Acetyl-D-glucosamine + 1,6-anhydrous-N-Acetylmuramyl-tetrapeptide  (cytosol)
   MetaNetX MNXR95548

24. Anhydrous-N-Acetylmuramyl-tetrapeptide amidase
   1,6-anhydrous-N-Acetylmuramyl-tetrapeptide + H2O → L-alanine-D-glutamate-meso-2,6-diaminoheptanedioate-D-alanine + 1,6-anhydrous-N-Acetylmuramate  (cytosol)
   Genes: WP_055984489.1
   MetaNetX MNXR95793

25. Murein D,D-endopeptidase (murein4px4p) (periplasm)
   H2O + Two disacharide linked murein units, tetrapeptide corsslinked tetrapeptide (A2pm->D-ala) (middle of chain) → Two linked disacharide tetrapeptide murein units (uncrosslinked, middle of chain)  (periplasm)
   Genes: WP_055980938.1 or WP_055981381.1 or WP_055982495.1 or WP_055984972.1 or WP_055985384.1 or WP_055986543.1
   MetaNetX MNXR143210

26. Murein lytic transglycosylase (murein4p4p) (periplasm)
   Two linked disacharide tetrapeptide murein units (uncrosslinked, middle of chain) → 2 N-Acetyl-D-glucosamine(anhydrous)N-Acetylmuramyl-tetrapeptide  (periplasm)
   Genes: WP_055982826.1
   MetaNetX MNXR143245

27. Murein L,D-endopeptidase (murein3px3p) (periplasm)
   H2O + Two disacharide linked murein units, tripeptide crosslinked tripeptide (A2pm->A2pm) (middle of chain) → Two linked disacharide tripeptide murein units (uncrosslinked, middle of chain)  (periplasm)
   Genes: WP_055982495.1 or WP_055982734.1 or WP_055984267.1 or WP_055986400.1 or WP_055986660.1
   MetaNetX MNXR143242

28. Murein lytic transglycosylase (murein3p3p) (periplasm)
   Two linked disacharide tripeptide murein units (uncrosslinked, middle of chain) → 2 N-Acetyl-D-glucosamine(anhydrous)N-Acetylmuramyl-tripeptide  (periplasm)
   Genes: WP_055982826.1
   MetaNetX MNXR143247

29. Murein L,D-endopeptidase (murein5px3p) (periplasm)
   H2O + Two disacharide linked murein units, pentapeptide corsslinked tripeptide (A2pm->A2pm) (middle of chain) → Two linked disacharide pentapeptide and tripeptide murein units (uncrosslinked, middle of chain)  (periplasm)
   Genes: WP_055982495.1 or WP_055982734.1 or WP_055984267.1 or WP_055986400.1 or WP_055986660.1
   MetaNetX MNXR143243

30. Murein lytic transglycosylase (murein4p3p) (periplasm)
   Two linked disacharide tetrapeptide and tripeptide murein units (uncrosslinked, middle of chain) → N-Acetyl-D-glucosamine(anhydrous)N-Acetylmuramyl-tripeptide + N-Acetyl-D-glucosamine(anhydrous)N-Acetylmuramyl-tetrapeptide  (periplasm)
   Genes: WP_055982826.1
   MetaNetX MNXR143246

Subsystem: Murein Recycling